Aliivibrio_sp_A23_bc67_testmultiplegenomes (TheMEMOLab/SalmonMicrobialGenomeAtlas_SMGA): Nucleotide interconversion
Organism: an organism or community that the file does not name
80 reactions and 49 genes.

reaction | equation | compartment | EC | gene rule | PMID
23PDE2: 2,3-Cyclic UMP 3-nucleotidohydrolase | 2,3-cyclic UMP(1-) + H2O → 3-UMP(2-) + H+ | cytosol | - | Aliivibrio_sp._A23_bc67__testmultiplegenomes.RAST.CDS.1352 or Aliivibrio_sp._A23_bc67__testmultiplegenomes.RAST.CDS.2729 | -
23PDE4: 2,3-Cyclic CMP 3-nucleotidohydrolase | 2,3-Cyclic CMP + H2O → 3-cmp + H+ | cytosol | - | Aliivibrio_sp._A23_bc67__testmultiplegenomes.RAST.CDS.1352 or Aliivibrio_sp._A23_bc67__testmultiplegenomes.RAST.CDS.2729 | -
23PDE7: 2,3-Cyclic AMP 3-nucleotidohydrolase | 2,3-Cyclic AMP + H2O → 3-AMP(2-) + H+ | cytosol | - | Aliivibrio_sp._A23_bc67__testmultiplegenomes.RAST.CDS.1352 or Aliivibrio_sp._A23_bc67__testmultiplegenomes.RAST.CDS.2729 | -
23PDE9: 2,3-Cyclic GMP 3-nucleotidohydrolase | 2,3-Cyclic GMP + H2O → 3-GMP + H+ | cytosol | - | Aliivibrio_sp._A23_bc67__testmultiplegenomes.RAST.CDS.1352 or Aliivibrio_sp._A23_bc67__testmultiplegenomes.RAST.CDS.2729 | -
ADK1: Adenylate Kinase | AMP + ATP ⇌ 2 ADP | cytosol | 2.7.4.3 | Aliivibrio_sp._A23_bc67__testmultiplegenomes.RAST.CDS.2228 | -
ADK2: adenylate kinase (Inorganic triphosphate) | AMP + triphosphate(5-) ⇌ ADP + Diphosphate | cytosol | 2.7.4.3 | Aliivibrio_sp._A23_bc67__testmultiplegenomes.RAST.CDS.2228 | -
ADNCYC: Adenylate Cyclase | ATP → 3,5-cyclic AMP(1-) + Diphosphate | cytosol | 4.6.1.1 | Aliivibrio_sp._A23_bc67__testmultiplegenomes.RAST.CDS.177 | -
PDE1: 3, 5-Cyclic-Nucleotide Phosphodiesterase | 3,5-cyclic AMP(1-) + H2O → AMP + H+ | cytosol | 3.1.4.17, 3.1.4.53 | Aliivibrio_sp._A23_bc67__testmultiplegenomes.RAST.CDS.1688 or Aliivibrio_sp._A23_bc67__testmultiplegenomes.RAST.CDS.573 | -
ADPRDP: ADPribose Diphosphatase | ADPribose + H2O → AMP + 2 H+ + alpha-D-Ribose 5-phosphate | cytosol | 3.6.1.13 | Aliivibrio_sp._A23_bc67__testmultiplegenomes.RAST.CDS.571 | -
AP4AH: Ap4A hydrolase | P(1),P(4)-bis(5-adenosyl) tetraphosphate(4-) + H2O → 2 ADP + 2 H+ | cytosol | 3.6.1.41 | Aliivibrio_sp._A23_bc67__testmultiplegenomes.RAST.CDS.2770 | -
BPNT: 3, 5-Bisphosphate Nucleotidase | H2O + adenosine 3,5-bismonophosphate(4-) → AMP + phosphate | cytosol | 3.1.3.7, 3.1.3.97 | Aliivibrio_sp._A23_bc67__testmultiplegenomes.RAST.CDS.351 | -
CMPN: CMP nucleosidase | CMP + H2O → cytosine + alpha-D-Ribose 5-phosphate | cytosol | 3.2.2.10 | Aliivibrio_sp._A23_bc67__testmultiplegenomes.RAST.CDS.2435 | -
CYTDK1: ATPcytidine 5-Phosphotransferase | ATP + Cytidine → ADP + CMP + H+ | cytosol | 2.7.1.213, 2.7.1.48 | Aliivibrio_sp._A23_bc67__testmultiplegenomes.RAST.CDS.1043 | -
CYTDK2: cytidine kinase (GTP) | Cytidine + GTP → CMP + GDP + H+ | cytosol | 2.7.1.213, 2.7.1.48 | Aliivibrio_sp._A23_bc67__testmultiplegenomes.RAST.CDS.1043 | -
CYTK1: Cytidylate Kinase (CMP) | ATP + CMP ⇌ ADP + CDP | cytosol | 2.7.4.14, 2.7.4.25 | Aliivibrio_sp._A23_bc67__testmultiplegenomes.RAST.CDS.1035 | -
NDPK3: Nucleoside-Diphosphate Kinase (ATP:CDP) | ATP + CDP ⇌ ADP + CTP | cytosol | 2.7.4.6 | Aliivibrio_sp._A23_bc67__testmultiplegenomes.RAST.CDS.2411 | -
NTPP4: Nucleoside triphosphate pyrophosphorylase (ctp) | CTP + H2O → CMP + H+ + Diphosphate | cytosol | 3.6.1.65, 3.6.1.8, 3.6.1.9 | Aliivibrio_sp._A23_bc67__testmultiplegenomes.RAST.CDS.720 | -
RNTR3: ribonucleoside-triphosphate reductase (CTP) | CTP + Reduced thioredoxin → dCTP + H2O + Oxidized thioredoxin | cytosol | 1.17.4.2 | Aliivibrio_sp._A23_bc67__testmultiplegenomes.RAST.CDS.3383 | -
NDPK7: Nucleoside-Diphosphate Kinase (ATP:dCDP) | ATP + dCDP ⇌ ADP + dCTP | cytosol | 2.7.4.6 | Aliivibrio_sp._A23_bc67__testmultiplegenomes.RAST.CDS.2411 | -
RNDR3: Ribonucleoside-Diphosphate Reductase (CDP) | CDP + Reduced thioredoxin → dCDP + H2O + Oxidized thioredoxin | cytosol | 1.17.4.1 | Aliivibrio_sp._A23_bc67__testmultiplegenomes.RAST.CDS.1778 or Aliivibrio_sp._A23_bc67__testmultiplegenomes.RAST.CDS.1777 | -
CYTK2: Cytidylate Kinase (dCMP) | ATP + dCMP ⇌ ADP + dCDP | cytosol | 2.7.4.13, 2.7.4.14, 2.7.4.25 | Aliivibrio_sp._A23_bc67__testmultiplegenomes.RAST.CDS.1035 | -
RNDR3b: ribonucleoside-diphosphate reductase (CDP) (glutaredoxin) | CDP + glutaredoxin (reduced) → dCDP + glutaredoxin (oxidized) + H2O | cytosol | - | Aliivibrio_sp._A23_bc67__testmultiplegenomes.RAST.CDS.2127 or Aliivibrio_sp._A23_bc67__testmultiplegenomes.RAST.CDS.1225 | -
DURIK1: Deoxyuridine Kinase (ATP:Deoxyuridine) | ATP + Deoxyuridine → ADP + dUMP + H+ | cytosol | 2.7.1.145, 2.7.1.21 | Aliivibrio_sp._A23_bc67__testmultiplegenomes.RAST.CDS.1208 | -
TMDS: Thymidylate Synthase | dUMP + 5,10-Methylenetetrahydrofolate → 7,8-Dihydrofolate + dTMP | cytosol | 2.1.1.45 | Aliivibrio_sp._A23_bc67__testmultiplegenomes.RAST.CDS.2586 | -
DTMPK: DTMP Kinase | ATP + dTMP → ADP + dTDP | cytosol | 2.7.4.12, 2.7.4.13, 2.7.4.9 | Aliivibrio_sp._A23_bc67__testmultiplegenomes.RAST.CDS.1061 | -
NDPK4: Nucleoside-Diphosphate Kinase (ATP:dTDP) | ATP + dTDP ⇌ ADP + dTTP | cytosol | 2.7.4.6 | Aliivibrio_sp._A23_bc67__testmultiplegenomes.RAST.CDS.2411 | -
NTPP7: Nucleoside triphosphate pyrophosphorylase (dttp) | dTTP + H2O → dTMP + H+ + Diphosphate | cytosol | 3.6.1.19, 3.6.1.9 | Aliivibrio_sp._A23_bc67__testmultiplegenomes.RAST.CDS.720 | -
URIDK3: ATP:dUMP Phosphotransferase | ATP + dUMP ⇌ ADP + dUDP | cytosol | - | Aliivibrio_sp._A23_bc67__testmultiplegenomes.RAST.CDS.1061 | -
NDPK6: Nucleoside-Diphosphate Kinase (ATP:dUDP) | ATP + dUDP ⇌ ADP + dUTP | cytosol | 2.7.4.6 | Aliivibrio_sp._A23_bc67__testmultiplegenomes.RAST.CDS.2411 | -
DURIPP: Deoxyuridine Phosphorylase | Deoxyuridine + phosphate ⇌ 2-Deoxy-D-ribose 1-phosphate + uracil | cytosol | 2.4.2.1, 2.4.2.2, 2.4.2.3 | Aliivibrio_sp._A23_bc67__testmultiplegenomes.RAST.CDS.2524 or Aliivibrio_sp._A23_bc67__testmultiplegenomes.RAST.CDS.3236 | -
GP4GH: Gp4G hydrolase | P1,P4-Bis(5-guanosyl) tetraphosphate + H2O → 2 GDP + 2 H+ | cytosol | - | Aliivibrio_sp._A23_bc67__testmultiplegenomes.RAST.CDS.2770 | -
GTPDPDP: guanosine-5-triphosphate,3-diphosphate diphosphatase | Guanosine 3-diphosphate 5-triphosphate + H2O → H+ + phosphate + Guanosine 3,5-bis(diphosphate) | cytosol | 3.6.1.11, 3.6.1.40 | Aliivibrio_sp._A23_bc67__testmultiplegenomes.RAST.CDS.189 | -
PPGPPDP: guanosine-3,5-bis(diphosphate) 3-diphosphatase | H2O + Guanosine 3,5-bis(diphosphate) → GDP + Diphosphate | cytosol | 3.1.7.2 | Aliivibrio_sp._A23_bc67__testmultiplegenomes.RAST.CDS.142 | -
NDPK1: Nucleoside-Diphosphate Kinase (ATP:GDP) | ATP + GDP ⇌ ADP + GTP | cytosol | 2.7.4.6 | Aliivibrio_sp._A23_bc67__testmultiplegenomes.RAST.CDS.2411 | -
NDPK10: Nucleoside-Diphosphate Kinase (ATP:DIDP) | ATP + dIDP ⇌ ADP + dITP(4-) | cytosol | 2.7.4.6 | Aliivibrio_sp._A23_bc67__testmultiplegenomes.RAST.CDS.2411 | -
NTPP10: Nucleoside Triphosphate Pyrophosphorylase (dITP) | dITP(4-) + H2O → 2-deoxyinosine 5-phosphate(2-) + H+ + Diphosphate | cytosol | 3.6.1.-, 3.6.1.66 | Aliivibrio_sp._A23_bc67__testmultiplegenomes.RAST.CDS.2620 | -
NDPK2: Nucleoside-Diphosphate Kinase (ATP:UDP) | ATP + UDP ⇌ ADP + UTP | cytosol | 2.7.4.6 | Aliivibrio_sp._A23_bc67__testmultiplegenomes.RAST.CDS.2411 | -
CTPS1: CTP Synthase (NH3) | ATP + Ammonium + UTP → ADP + CTP + 2 H+ + phosphate | cytosol | 6.3.4.2 | Aliivibrio_sp._A23_bc67__testmultiplegenomes.RAST.CDS.721 | -
CYTDK4: UTPcytidine 5-phosphotransferase | Cytidine + UTP → CMP + H+ + UDP | cytosol | - | Aliivibrio_sp._A23_bc67__testmultiplegenomes.RAST.CDS.1043 | -
NTPP8: Nucleoside triphosphate pyrophosphorylase (utp) | H2O + UTP → H+ + Diphosphate + UMP | cytosol | 3.6.1.8, 3.6.1.9 | Aliivibrio_sp._A23_bc67__testmultiplegenomes.RAST.CDS.720 | -
UMPK: UMP Kinase | ATP + UMP ⇌ ADP + UDP | cytosol | 2.7.4.14, 2.7.4.22, 2.7.4.4 | Aliivibrio_sp._A23_bc67__testmultiplegenomes.RAST.CDS.831 | -
RNTR4: ribonucleoside-triphosphate reductase (UTP) | Reduced thioredoxin + UTP → dUTP + H2O + Oxidized thioredoxin | cytosol | 1.17.4.2 | Aliivibrio_sp._A23_bc67__testmultiplegenomes.RAST.CDS.3383 | -
NTD6: 5-Nucleotidase (dAMP) | dAMP(2-) + H2O → 2-deoxyadenosine + phosphate | cytosol | 3.1.3.5, 3.1.3.89 | (Aliivibrio_sp._A23_bc67__testmultiplegenomes.RAST.CDS.2242 or Aliivibrio_sp._A23_bc67__testmultiplegenomes.RAST.CDS.1352 or Aliivibrio_sp._A23_bc67__testmultiplegenomes.RAST.CDS.3242) or Aliivibrio_sp._A23_bc67__testmultiplegenomes.RAST.CDS.727 or (Aliivibrio_sp._A23_bc67__testmultiplegenomes.RAST.CDS.189 or Aliivibrio_sp._A23_bc67__testmultiplegenomes.RAST.CDS.727) | -
DADA: Deoxyadenosine Deaminase | 2-deoxyadenosine + H2O + H+ → Deoxyinosine + Ammonium | cytosol | 3.5.4.4 | Aliivibrio_sp._A23_bc67__testmultiplegenomes.RAST.CDS.153 | -
NTD7: 5-Nucleotidase (AMP) | AMP + H2O → Adenosine + phosphate | cytosol | 3.1.3.5 | Aliivibrio_sp._A23_bc67__testmultiplegenomes.RAST.CDS.727 or (Aliivibrio_sp._A23_bc67__testmultiplegenomes.RAST.CDS.3242 or Aliivibrio_sp._A23_bc67__testmultiplegenomes.RAST.CDS.1352 or Aliivibrio_sp._A23_bc67__testmultiplegenomes.RAST.CDS.2242) | -
PUNP1: Purine-Nucleoside Phosphorylase (Adenosine) | Adenosine + phosphate ⇌ Adenine + alpha-D-Ribose 1-phosphate | cytosol | 2.4.2.1 | Aliivibrio_sp._A23_bc67__testmultiplegenomes.RAST.CDS.3236 or Aliivibrio_sp._A23_bc67__testmultiplegenomes.RAST.CDS.2524 | -
PUNP7: Purine-Nucleoside Phosphorylase (Xanthosine) | phosphate + xanthosine ⇌ alpha-D-Ribose 1-phosphate + Xanthine | cytosol | 2.4.2.-, 2.4.2.1 | Aliivibrio_sp._A23_bc67__testmultiplegenomes.RAST.CDS.3236 or Aliivibrio_sp._A23_bc67__testmultiplegenomes.RAST.CDS.2524 | -
NTP12: nucleoside-triphosphatase (XTP) | H2O + XTP → H+ + phosphate + XDP | cytosol | 3.6.1 | Aliivibrio_sp._A23_bc67__testmultiplegenomes.RAST.CDS.2468 | -
NTP3: nucleoside-triphosphatase (GTP) | GTP + H2O → GDP + H+ + phosphate | cytosol | 3.6.1.15, 3.6.1.5, 3.6.5.1 | Aliivibrio_sp._A23_bc67__testmultiplegenomes.RAST.CDS.3705 or Aliivibrio_sp._A23_bc67__testmultiplegenomes.RAST.CDS.472 | -
NTPP11: Nucleoside Triphosphate Pyrophosphorylase (XTP) | H2O + XTP → H+ + Diphosphate + Xanthosine 5-phosphate | cytosol | 3.6.1.-, 3.6.1.66 | Aliivibrio_sp._A23_bc67__testmultiplegenomes.RAST.CDS.2620 | -
GMPS2: GMP Synthase | ATP + L-glutamine + H2O + Xanthosine 5-phosphate → AMP + L-glutamate + GMP + 2 H+ + Diphosphate | cytosol | 6.3.5.2 | Aliivibrio_sp._A23_bc67__testmultiplegenomes.RAST.CDS.2398 or Aliivibrio_sp._A23_bc67__testmultiplegenomes.RAST.CDS.2398 | -
GK1: Guanylate Kinase (GMP:ATP) | ATP + GMP ⇌ ADP + GDP | cytosol | 2.7.4.8 | Aliivibrio_sp._A23_bc67__testmultiplegenomes.RAST.CDS.140 | -
GK2: guanylate kinase (GMPdATP) | dATP + GMP ⇌ dADP + GDP | cytosol | 2.7.4.8 | Aliivibrio_sp._A23_bc67__testmultiplegenomes.RAST.CDS.140 | -
NDPK8: Nucleoside-Diphosphate Kinase (ATP:dADP) | ATP + dADP ⇌ ADP + dATP | cytosol | 2.7.4.6 | Aliivibrio_sp._A23_bc67__testmultiplegenomes.RAST.CDS.2411 | -
r0345: ATP:AMP Phosphotransferase Ec:2.7.4.11 | ATP + dAMP(2-) ⇌ ADP + dADP | cytosol | - | Aliivibrio_sp._A23_bc67__testmultiplegenomes.RAST.CDS.2228 | -
GMPR: GMP Reductase | GMP + 2 H+ + NADPH → IMP + NADP+ + Ammonium | cytosol | 1.7.1.7 | Aliivibrio_sp._A23_bc67__testmultiplegenomes.RAST.CDS.2838 | -
ADSS: Adenylosuccinate Synthase | L-aspartate + GTP + IMP → N6-(1,2-Dicarboxyethyl)-AMP + GDP + 2 H+ + phosphate | cytosol | 6.3.4.4 | Aliivibrio_sp._A23_bc67__testmultiplegenomes.RAST.CDS.484 or Aliivibrio_sp._A23_bc67__testmultiplegenomes.RAST.CDS.1941 | -
IMPD: IMP Dehydrogenase | H2O + IMP + NAD+ → H+ + NADH + Xanthosine 5-phosphate | cytosol | 1.1.1.205 | Aliivibrio_sp._A23_bc67__testmultiplegenomes.RAST.CDS.2399 | -
NTD10: 5-Nucleotidase (XMP) | H2O + Xanthosine 5-phosphate → phosphate + xanthosine | cytosol | 3.1.3.5 | Aliivibrio_sp._A23_bc67__testmultiplegenomes.RAST.CDS.727 or (Aliivibrio_sp._A23_bc67__testmultiplegenomes.RAST.CDS.1352 or Aliivibrio_sp._A23_bc67__testmultiplegenomes.RAST.CDS.2242 or Aliivibrio_sp._A23_bc67__testmultiplegenomes.RAST.CDS.3242) or (Aliivibrio_sp._A23_bc67__testmultiplegenomes.RAST.CDS.727 or Aliivibrio_sp._A23_bc67__testmultiplegenomes.RAST.CDS.189) | -
NTD9: 5-Nucleotidase (GMP) | GMP + H2O → Guanosine + phosphate | cytosol | 3.1.3.5 | Aliivibrio_sp._A23_bc67__testmultiplegenomes.RAST.CDS.727 or (Aliivibrio_sp._A23_bc67__testmultiplegenomes.RAST.CDS.1352 or Aliivibrio_sp._A23_bc67__testmultiplegenomes.RAST.CDS.2242 or Aliivibrio_sp._A23_bc67__testmultiplegenomes.RAST.CDS.3242) or (Aliivibrio_sp._A23_bc67__testmultiplegenomes.RAST.CDS.189 or Aliivibrio_sp._A23_bc67__testmultiplegenomes.RAST.CDS.727) | -
GSNK: guanosine kinase | ATP + Guanosine → ADP + GMP + H+ | cytosol | 2.7.1.73 | Aliivibrio_sp._A23_bc67__testmultiplegenomes.RAST.CDS.2106 or Aliivibrio_sp._A23_bc67__testmultiplegenomes.RAST.CDS.2837 | -
NTPP6: Nucleoside triphosphate pyrophosphorylase (atp) | ATP + H2O → AMP + H+ + Diphosphate | cytosol | 3.6.1.8, 3.6.1.9 | Aliivibrio_sp._A23_bc67__testmultiplegenomes.RAST.CDS.720 | -
RNDR1: Ribonucleoside-Diphosphate Reductase (ADP) | ADP + Reduced thioredoxin → dADP + H2O + Oxidized thioredoxin | cytosol | 1.17.4.1 | Aliivibrio_sp._A23_bc67__testmultiplegenomes.RAST.CDS.1778 or Aliivibrio_sp._A23_bc67__testmultiplegenomes.RAST.CDS.1777 | -
RNDR1b: ribonucleoside-diphosphate reductase (ADP) (glutaredoxin) | ADP + glutaredoxin (reduced) → dADP + glutaredoxin (oxidized) + H2O | cytosol | - | Aliivibrio_sp._A23_bc67__testmultiplegenomes.RAST.CDS.1225 or Aliivibrio_sp._A23_bc67__testmultiplegenomes.RAST.CDS.2127 | -
RNDR2: Ribonucleoside-Diphosphate Reductase (GDP) | GDP + Reduced thioredoxin → dGDP + H2O + Oxidized thioredoxin | cytosol | 1.17.4.1 | (Aliivibrio_sp._A23_bc67__testmultiplegenomes.RAST.CDS.4042 or Aliivibrio_sp._A23_bc67__testmultiplegenomes.RAST.CDS.187) or Aliivibrio_sp._A23_bc67__testmultiplegenomes.RAST.CDS.1778 or Aliivibrio_sp._A23_bc67__testmultiplegenomes.RAST.CDS.1777 | -
DGK1: Deoxyguanylate Kinase (dGMP:ATP) | ATP + dGMP ⇌ ADP + dGDP | cytosol | 2.7.4.12, 2.7.4.13, 2.7.4.8 | Aliivibrio_sp._A23_bc67__testmultiplegenomes.RAST.CDS.140 | -
NDPK5: Nucleoside-Diphosphate Kinase (ATP:dGDP) | ATP + dGDP ⇌ ADP + dGTP | cytosol | 2.7.4.6 | Aliivibrio_sp._A23_bc67__testmultiplegenomes.RAST.CDS.2411 | -
NTPP1: Nucleoside triphosphate pyrophosphorylase (dgtp) | dGTP + H2O → dGMP + H+ + Diphosphate | cytosol | 3.6.1.-, 3.6.1.19, 3.6.1.9 | Aliivibrio_sp._A23_bc67__testmultiplegenomes.RAST.CDS.720 | -
NTD8: 5-Nucleotidase (dGMP) | dGMP + H2O → Deoxyguanosine + phosphate | cytosol | 3.1.3.5, 3.1.3.89 | (Aliivibrio_sp._A23_bc67__testmultiplegenomes.RAST.CDS.189 or Aliivibrio_sp._A23_bc67__testmultiplegenomes.RAST.CDS.727) or Aliivibrio_sp._A23_bc67__testmultiplegenomes.RAST.CDS.727 or (Aliivibrio_sp._A23_bc67__testmultiplegenomes.RAST.CDS.1352 or Aliivibrio_sp._A23_bc67__testmultiplegenomes.RAST.CDS.2242 or Aliivibrio_sp._A23_bc67__testmultiplegenomes.RAST.CDS.3242) | -
RNDR4: Ribonucleoside-Diphosphate Reductase (UDP) | Reduced thioredoxin + UDP → dUDP + H2O + Oxidized thioredoxin | cytosol | 1.17.4.1 | Aliivibrio_sp._A23_bc67__testmultiplegenomes.RAST.CDS.1778 or Aliivibrio_sp._A23_bc67__testmultiplegenomes.RAST.CDS.1777 | -
RNDR4b: ribonucleoside-diphosphate reductase (UDP) (glutaredoxin) | glutaredoxin (reduced) + UDP → dUDP + glutaredoxin (oxidized) + H2O | cytosol | - | Aliivibrio_sp._A23_bc67__testmultiplegenomes.RAST.CDS.1225 or Aliivibrio_sp._A23_bc67__testmultiplegenomes.RAST.CDS.2127 | -
RNTR1: ribonucleoside-triphosphate reductase (ATP) | ATP + Reduced thioredoxin → dATP + H2O + Oxidized thioredoxin | cytosol | 1.17.4.2 | Aliivibrio_sp._A23_bc67__testmultiplegenomes.RAST.CDS.3383 | -
RNTR2: ribonucleoside-triphosphate reductase (GTP) | GTP + Reduced thioredoxin → dGTP + H2O + Oxidized thioredoxin | cytosol | 1.17.4.2 | Aliivibrio_sp._A23_bc67__testmultiplegenomes.RAST.CDS.3383 | -
SADT: Sulfate Adenylyltransferase | ATP + H+ + sulfate → 5-adenylyl sulfate(2-) + Diphosphate | cytosol | 2.7.7.4 | Aliivibrio_sp._A23_bc67__testmultiplegenomes.RAST.CDS.2726 or Aliivibrio_sp._A23_bc67__testmultiplegenomes.RAST.CDS.2725 | -
ADSK: Adenylyl-Sulfate Kinase | 5-adenylyl sulfate(2-) + ATP → ADP + H+ + Phosphoadenosine phosphosulfate | cytosol | 2.7.1.25 | Aliivibrio_sp._A23_bc67__testmultiplegenomes.RAST.CDS.2723 | -
TMDK1: Thymidine Kinase (ATP:Thymidine) | ATP + Thymidine → ADP + dTMP + H+ | cytosol | 2.7.1.145, 2.7.1.21 | Aliivibrio_sp._A23_bc67__testmultiplegenomes.RAST.CDS.1208 | -
CYTDK3: ITPcytidine 5-phosphotransferase | Cytidine + ITP(3-) → CMP + H+ + IDP(3-) | cytosol | - | Aliivibrio_sp._A23_bc67__testmultiplegenomes.RAST.CDS.1043 | -
NDPK9: Nucleoside-Diphosphate Kinase (ATP:IDP) | ATP + IDP(3-) ⇌ ADP + ITP(3-) | cytosol | 2.7.4.6 | Aliivibrio_sp._A23_bc67__testmultiplegenomes.RAST.CDS.2411 | -
NTP10: nucleoside-triphosphatase (ITP) | H2O + ITP(3-) → H+ + IDP(3-) + phosphate | cytosol | 3.6.1, 3.6.1.5 | Aliivibrio_sp._A23_bc67__testmultiplegenomes.RAST.CDS.2468 | -
NTPP9: Nucleoside Triphosphate Pyrophosphorylase (ITP) | H2O + ITP(3-) → H+ + IMP + Diphosphate | cytosol | 3.6.1.-, 3.6.1.8, 3.6.1.9 | Aliivibrio_sp._A23_bc67__testmultiplegenomes.RAST.CDS.2620 | -

Genes: Aliivibrio_sp._A23_bc67__testmultiplegenomes.RAST.CDS.1352, Aliivibrio_sp._A23_bc67__testmultiplegenomes.RAST.CDS.2729, Aliivibrio_sp._A23_bc67__testmultiplegenomes.RAST.CDS.2228, Aliivibrio_sp._A23_bc67__testmultiplegenomes.RAST.CDS.177, Aliivibrio_sp._A23_bc67__testmultiplegenomes.RAST.CDS.571, Aliivibrio_sp._A23_bc67__testmultiplegenomes.RAST.CDS.2723, Aliivibrio_sp._A23_bc67__testmultiplegenomes.RAST.CDS.484, Aliivibrio_sp._A23_bc67__testmultiplegenomes.RAST.CDS.1941, Aliivibrio_sp._A23_bc67__testmultiplegenomes.RAST.CDS.2770, Aliivibrio_sp._A23_bc67__testmultiplegenomes.RAST.CDS.351, Aliivibrio_sp._A23_bc67__testmultiplegenomes.RAST.CDS.2435, Aliivibrio_sp._A23_bc67__testmultiplegenomes.RAST.CDS.721, Aliivibrio_sp._A23_bc67__testmultiplegenomes.RAST.CDS.1043, Aliivibrio_sp._A23_bc67__testmultiplegenomes.RAST.CDS.1035, Aliivibrio_sp._A23_bc67__testmultiplegenomes.RAST.CDS.153, Aliivibrio_sp._A23_bc67__testmultiplegenomes.RAST.CDS.140, Aliivibrio_sp._A23_bc67__testmultiplegenomes.RAST.CDS.1061, Aliivibrio_sp._A23_bc67__testmultiplegenomes.RAST.CDS.1208, Aliivibrio_sp._A23_bc67__testmultiplegenomes.RAST.CDS.2524, Aliivibrio_sp._A23_bc67__testmultiplegenomes.RAST.CDS.3236, Aliivibrio_sp._A23_bc67__testmultiplegenomes.RAST.CDS.2838, Aliivibrio_sp._A23_bc67__testmultiplegenomes.RAST.CDS.2398, Aliivibrio_sp._A23_bc67__testmultiplegenomes.RAST.CDS.2106, Aliivibrio_sp._A23_bc67__testmultiplegenomes.RAST.CDS.2837, Aliivibrio_sp._A23_bc67__testmultiplegenomes.RAST.CDS.189, Aliivibrio_sp._A23_bc67__testmultiplegenomes.RAST.CDS.2399, Aliivibrio_sp._A23_bc67__testmultiplegenomes.RAST.CDS.2411, Aliivibrio_sp._A23_bc67__testmultiplegenomes.RAST.CDS.727, Aliivibrio_sp._A23_bc67__testmultiplegenomes.RAST.CDS.2242, Aliivibrio_sp._A23_bc67__testmultiplegenomes.RAST.CDS.3242, Aliivibrio_sp._A23_bc67__testmultiplegenomes.RAST.CDS.2468, Aliivibrio_sp._A23_bc67__testmultiplegenomes.RAST.CDS.3705, Aliivibrio_sp._A23_bc67__testmultiplegenomes.RAST.CDS.472, Aliivibrio_sp._A23_bc67__testmultiplegenomes.RAST.CDS.720, Aliivibrio_sp._A23_bc67__testmultiplegenomes.RAST.CDS.2620, Aliivibrio_sp._A23_bc67__testmultiplegenomes.RAST.CDS.1688, Aliivibrio_sp._A23_bc67__testmultiplegenomes.RAST.CDS.573, Aliivibrio_sp._A23_bc67__testmultiplegenomes.RAST.CDS.142, Aliivibrio_sp._A23_bc67__testmultiplegenomes.RAST.CDS.1778, Aliivibrio_sp._A23_bc67__testmultiplegenomes.RAST.CDS.1777, Aliivibrio_sp._A23_bc67__testmultiplegenomes.RAST.CDS.1225, Aliivibrio_sp._A23_bc67__testmultiplegenomes.RAST.CDS.2127, Aliivibrio_sp._A23_bc67__testmultiplegenomes.RAST.CDS.4042, Aliivibrio_sp._A23_bc67__testmultiplegenomes.RAST.CDS.187, Aliivibrio_sp._A23_bc67__testmultiplegenomes.RAST.CDS.3383, Aliivibrio_sp._A23_bc67__testmultiplegenomes.RAST.CDS.2726, Aliivibrio_sp._A23_bc67__testmultiplegenomes.RAST.CDS.2725, Aliivibrio_sp._A23_bc67__testmultiplegenomes.RAST.CDS.2586, Aliivibrio_sp._A23_bc67__testmultiplegenomes.RAST.CDS.831